NT5020 (franciscozorrilla/melanie_screen_GEMs): Amino acids and related molecules
Organism: an organism or community that the file does not name
3 reactions.
The model file names no subsystems; reactions are grouped by the subsystem or pathway that their identifiers have in BiGG, VMH, KEGG or MetaCyc, so a group may be only a fragment of its pathway.

reaction | equation | compartment | EC | gene rule | PMID
APATi: Tetrahydrodipicolinate acetyltransferase | Acetyl-CoA + H2O + 2,3,4,5-Tetrahydrodipicolinate -> CoA + N Acetyl L 2 amino 6 oxopimelate | cytosol | 2.3.1.-, 2.3.1.89 | - | -
APTA1i: Acetyl L L diaminopimelate aminotransferase | L-Glutamate + N Acetyl L 2 amino 6 oxopimelate -> 2-Oxoglutarate + N6 Acetyl LL 2 6 diaminopimelate | cytosol | - | - | -
ADPDA: N6 acetyl LL 2 6 diaminoheptanedioate amidohydrolase | H2O + N6 Acetyl LL 2 6 diaminopimelate <-> LL-2,6-Diaminoheptanedioate + Acetate | cytosol | - | - | -